A KEGG organism pathway
Organism: Pseudozyma flocculosa (Eukaryotes > Fungi > Basidiomycetes > Ustilaginomycetes)
Derived from the reference map by orthology, which does not show that the pathway is active here.

[Reaction sequence 1]
Step 1: D-Fructose 6-phosphate => D-Glucosamine 6-phosphate. L-Glutamine + D-Fructose 6-phosphate <=> L-Glutamate + D-Glucosamine 6-phosphate (R00768, EC 2.6.1.16). Catalysed by glutamine---fructose-6-phosphate transaminase (isomerizing): PFL1_05458.
Step 2: D-Glucosamine 6-phosphate => N-Acetyl-D-glucosamine 6-phosphate. Acetyl-CoA + D-Glucosamine 6-phosphate <=> CoA + N-Acetyl-D-glucosamine 6-phosphate (R02058, EC 2.3.1.4). Catalysed by glucosamine-phosphate N-acetyltransferase: PFL1_02046.
Step 3: N-Acetyl-D-glucosamine 6-phosphate <=> N-Acetyl-alpha-D-glucosamine 1-phosphate (R08193, EC 5.4.2.3). Catalysed by phosphoacetylglucosamine mutase: PFL1_01662.
Step 4: N-Acetyl-alpha-D-glucosamine 1-phosphate => UDP-N-acetyl-alpha-D-glucosamine. UTP + N-Acetyl-alpha-D-glucosamine 1-phosphate <=> Diphosphate + UDP-N-acetyl-alpha-D-glucosamine (R00416, EC 2.7.7.23). Catalysed by UDP-N-acetylglucosamine/UDP-N-acetylgalactosamine diphosphorylase: PFL1_01300.

[Reaction sequence 2]
Step 1: alpha-D-Glucose => alpha-D-Glucose 6-phosphate. ATP + alpha-D-Glucose <=> ADP + alpha-D-Glucose 6-phosphate (R01786, EC 2.7.1.1). Catalysed by hexokinase: PFL1_02896, PFL1_04741.
Step 2: alpha-D-Glucose 6-phosphate => D-Glucose 1-phosphate. D-Glucose 1-phosphate <=> alpha-D-Glucose 6-phosphate (R00959, EC 5.4.2.2). Catalysed by phosphoglucomutase: PFL1_06217.
Step 3: D-Glucose 1-phosphate => UDP-glucose. UTP + D-Glucose 1-phosphate <=> Diphosphate + UDP-glucose (R00289, EC 2.7.7.9). Catalysed by UTP--glucose-1-phosphate uridylyltransferase: PFL1_06892.

[Reaction sequence 3]
Step 1: D-Mannose => D-Mannose 6-phosphate. ATP + D-Mannose <=> ADP + D-Mannose 6-phosphate (R01326, EC 2.7.1.1). Catalysed by hexokinase: PFL1_02896, PFL1_04741.
Step 2: D-Mannose 6-phosphate <=> D-Mannose 1-phosphate (R01818, EC 5.4.2.8). Catalysed by phosphomannomutase: PFL1_04417.
Step 3: D-Mannose 1-phosphate => GDP-mannose. GTP + D-Mannose 1-phosphate <=> Diphosphate + GDP-mannose (R00885, EC 2.7.7.13). Catalysed by mannose-1-phosphate guanylyltransferase: PFL1_01307, PFL1_01769.

[Reaction sequence 4]
Step 1: alpha-D-Galactose => alpha-D-Galactose 1-phosphate. ATP + alpha-D-Galactose <=> ADP + alpha-D-Galactose 1-phosphate (R01092, EC 2.7.1.6). Catalysed by galactokinase: PFL1_00271.
Step 2: alpha-D-Galactose 1-phosphate => UDP-alpha-D-galactose. UDP-glucose + alpha-D-Galactose 1-phosphate <=> D-Glucose 1-phosphate + UDP-alpha-D-galactose (R00955, EC 2.7.7.12). Catalysed by UDPglucose--hexose-1-phosphate uridylyltransferase: PFL1_01002.

[Further reactions]
* D-Fructose 6-phosphate <=> D-Mannose 6-phosphate. D-Mannose 6-phosphate <=> D-Fructose 6-phosphate (R00772, EC 5.3.1.8). Catalysed by mannose-6-phosphate isomerase: PFL1_02640, PFL1_06671.
* N-Acetyl-alpha-D-galactosamine 1-phosphate => UDP-N-acetyl-D-galactosamine. UTP + N-Acetyl-alpha-D-galactosamine 1-phosphate <=> Diphosphate + UDP-N-acetyl-D-galactosamine (R10183, EC 2.7.7.83). Catalysed by UDP-N-acetylglucosamine/UDP-N-acetylgalactosamine diphosphorylase: PFL1_01300.
* UDP-glucose => UDP-glucuronate. UDP-glucose + H2O + 2 NAD+ <=> UDP-glucuronate + 2 NADH + 2 H+ (R00286, EC 1.1.1.22). Catalysed by UDPglucose 6-dehydrogenase: PFL1_00344.
* myo-Inositol => D-Glucuronate. myo-Inositol + Oxygen <=> D-Glucuronate + H2O (R01184, EC 1.13.99.1). Catalysed by inositol oxygenase: PFL1_00147.
* UDP-glucose <=> UDP-alpha-D-galactose (R00291, EC 5.1.3.2). Catalysed by UDP-glucose 4-epimerase: PFL1_01914.
* alpha-D-Glucose 6-phosphate <=> D-Fructose 6-phosphate (R13199, EC 5.3.1.9). Catalysed by glucose-6-phosphate isomerase: PFL1_00948.
* D-Fructose => D-Fructose 6-phosphate. ATP + D-Fructose <=> ADP + D-Fructose 6-phosphate (R00760, EC 2.7.1.1). Catalysed by hexokinase: PFL1_02896, PFL1_04741.
* D-Glucosamine => D-Glucosamine 6-phosphate. ATP + D-Glucosamine <=> ADP + D-Glucosamine 6-phosphate (R01961, EC 2.7.1.1). Catalysed by hexokinase: PFL1_02896, PFL1_04741.

Name of this pathway: Biosynthesis of nucleotide sugars - Pseudozyma flocculosa
KEGG pathway pfp01250
Class: Pathway map

[Modules complete in this genome]
* UDP-Glc biosynthesis, Glc => UDP-Glc (M00549)
* UDP-Gal biosynthesis, Gal => UDP-Gal (M00554)
* UDP-GlcNAc biosynthesis, eukaryotes, Fru-6P => UDP-GlcNAc (M00892)
* UDP-Galf biosynthesis, UDP-Glc => UDP-Galf (M01004)
* GDP-Man biosynthesis, Man => GDP-Man (M01015)
* GDP-Man biosynthesis, Fru-6P => GDP-Man (M01000)
